RNA polymerase - Rhizobium sp. WYJ-E13
KEGG pathway rhiw03020
Organism: Rhizobium sp. WYJ-E13 (Prokaryotes > Bacteria > Alphaproteobacteria > Rhizobium)
Projected from a reference pathway through KEGG orthologs, so not all of it need apply to this organism.
Class: Genetic Information Processing > Transcription

Genes:
- rpoB (KQ933_05510): (GenBank) DNA-directed RNA polymerase subunit beta [K03043; EC 2.7.7.6]
- rpoC (KQ933_05515): (GenBank) DNA-directed RNA polymerase subunit beta' [K03046; EC 2.7.7.6]
- KQ933_05670: DNA-directed RNA polymerase subunit alpha [K03040; EC 2.7.7.6]
- rpoZ (KQ933_04210): (GenBank) DNA-directed RNA polymerase subunit omega [K03060; EC 2.7.7.6]
